One subsystem of EMBL GEMs Streptomyces gilvigriseus MUSC 26, a genome-scale metabolic model of Streptomyces gilvigriseus MUSC 26: 16 reactions and 15 genes.
The model file names no subsystems; reactions are grouped by the subsystem or pathway that their identifiers have in BiGG, VMH, KEGG or MetaCyc, so a group may be only a fragment of its pathway.

reaction | equation | compartment | EC | gene rule | PMID
Adenylosuccinate synthase | L-Aspartate + GTP + IMP → N6-(1,2-Dicarboxyethyl)-AMP + GDP + 2 H+ + Phosphate | cytosol | 6.3.4.4 | WP_071657489.1 | -
Adenylsuccinate lyase | N6-(1,2-Dicarboxyethyl)-AMP ⇌ AMP + Fumarate | cytosol | 4.3.2.2 | WP_071655368.1 | -
Adenylosuccinate lyase | (S)-2-[5-Amino-1-(5-phospho-D-ribosyl)imidazole-4-carboxamido]succinate ⇌ 5-Amino-1-(5-Phospho-D-ribosyl)imidazole-4-carboxamide + Fumarate | cytosol | 4.3.2.2 | WP_071655368.1 | -
Phosphoribosylaminoimidazolecarboxamide formyltransferase | 10-Formyltetrahydrofolate + 5-Amino-1-(5-Phospho-D-ribosyl)imidazole-4-carboxamide ⇌ 5-Formamido-1-(5-phospho-D-ribosyl)imidazole-4-carboxamide + 5,6,7,8-Tetrahydrofolate | cytosol | 2.1.2.3 | WP_071657375.1 | -
IMP cyclohydrolase | H2O + IMP ⇌ 5-Formamido-1-(5-phospho-D-ribosyl)imidazole-4-carboxamide | cytosol | 3.5.4.10 | WP_071657375.1 | -
Phosphoribosylglycinamide formyltransferase | 10-Formyltetrahydrofolate + N1-(5-Phospho-D-ribosyl)glycinamide ⇌ N2-Formyl-N1-(5-phospho-D-ribosyl)glycinamide + H+ + 5,6,7,8-Tetrahydrofolate | cytosol | 2.1.2.2 | WP_079170357.1 | -
Phosphoribosylformylglycinamidine synthase | ATP + N2-Formyl-N1-(5-phospho-D-ribosyl)glycinamide + L-Glutamine + H2O → ADP + 2-(Formamido)-N1-(5-phospho-D-ribosyl)acetamidine + L-Glutamate + H+ + Phosphate | cytosol | 6.3.5.3 | WP_071655356.1 and WP_071655357.1 | -
Phosphoribosylaminoimidazole synthase | ATP + 2-(Formamido)-N1-(5-phospho-D-ribosyl)acetamidine → ADP + 5-amino-1-(5-phospho-D-ribosyl)imidazole + 2 H+ + Phosphate | cytosol | 6.3.3.1 | WP_071655352.1 | -
Phosphoribosylaminoimidazole carboxylase | 5-amino-1-(5-phospho-D-ribosyl)imidazole + ATP + Bicarbonate → 5-phosphoribosyl-5-carboxyaminoimidazole + ADP + H+ + Phosphate | cytosol | 6.3.4.18 | WP_079170558.1 | -
Phosphoribosylaminoimidazole carboxylase (mutase rxn) | 5-amino-1-(5-phospho-D-ribosyl)imidazole-4-carboxylate ⇌ 5-phosphoribosyl-5-carboxyaminoimidazole | cytosol | 5.4.99.18 | WP_079170558.1 | -
Glutamine phosphoribosyldiphosphate amidotransferase | L-Glutamine + H2O + 5-Phospho-alpha-D-ribose 1-diphosphate → L-Glutamate + Diphosphate + 5-Phospho-beta-D-ribosylamine | cytosol | 2.4.2.14 | WP_071655353.1 or WP_071657252.1 | -
Phosphoribosylglycinamide synthase | ATP + Glycine + 5-Phospho-beta-D-ribosylamine ⇌ ADP + N1-(5-Phospho-D-ribosyl)glycinamide + H+ + Phosphate | cytosol | 6.3.4.13 | WP_071655375.1 | -
IMP dehydrogenase | H2O + IMP + Nicotinamide adenine dinucleotide → H+ + Nicotinamide adenine dinucleotide - reduced + Xanthosine 5'-phosphate | cytosol | 1.1.1.205 | WP_071654828.1 or WP_079170202.1 | -
GMP synthase | ATP + L-Glutamine + H2O + Xanthosine 5'-phosphate → AMP + L-Glutamate + GMP + 2 H+ + Diphosphate | cytosol | 6.3.5.2 | WP_071654833.1 | -
Guanylate kinase  GMPdATP | DATP + GMP ⇌ DADP + GDP | cytosol | 2.7.4.8 | - | -
Phosphoribosylaminoimidazolesuccinocarboxamide synthase | 5-amino-1-(5-phospho-D-ribosyl)imidazole-4-carboxylate + L-Aspartate + ATP → (S)-2-[5-Amino-1-(5-phospho-D-ribosyl)imidazole-4-carboxamido]succinate + ADP + H+ + Phosphate | cytosol | 6.3.2.6 | WP_071655367.1 | -

Subsystem: Purine and Pyrimidine Biosynthesis